Riboflavin metabolism in Clostridium thermopalmarium
Subsystem of 179628.0 (lanl/friendlyNets), a genome-scale metabolic model of Clostridium thermopalmarium. It holds 9 reactions and 5 genes.
The model file names no subsystems; reactions are grouped by the subsystem or pathway that their identifiers have in BiGG, VMH, KEGG or MetaCyc, so a group may be only a fragment of its pathway.

- D-Ribulose5-phosphate → Formate + 3-4-dihydroxy-2-butanone4-phosphate + H+ in the cytosol. D-ribulose 5-phosphate formate-lyase (L-3,4-dihydroxybutan-2-one 4-phosphate-forming) (EC 4.1.99.12), encoded by WP_061857770.1.
- 4--1-D-Ribitylamino-5-aminouracil + 3-4-dihydroxy-2-butanone4-phosphate → 6-7-Dimethyl-8--1-D-ribityllumazine + 2 H2O + Phosphate + H+ in the cytosol. 5-amino-6-(D-ribitylamino)uracil butanedionetransferase (EC 2.5.1.78), encoded by WP_061857769.1.
- H+ + 2 6-7-Dimethyl-8--1-D-ribityllumazine → Riboflavin + 4--1-D-Ribitylamino-5-aminouracil in the cytosol. 6,7-Dimethyl-8-(1-D-ribityl)lumazine:6,7-dimethyl-8-(1-D-ribityl)lumazine 2,3-butanediyltransferase (EC 2.5.1.9), encoded by WP_061857771.1.
- Riboflavin + ATP → FMN + ADP + H+ in the cytosol. ATP:riboflavin 5'-phosphotransferase (EC 2.7.1.26), encoded by WP_061857446.1.
- ATP + FMN → FAD + PPi in the cytosol. ATP:FMN adenylyltransferase (EC 2.7.7.2), encoded by WP_061857446.1.
- 3 H2O + GTP → 2,5-Diamino-6-(5'-phosphoribosylamino)-4-pyrimidineone + PPi + Formate + 3 H+ in the cytosol. GTP 7,8-8,9-dihydrolase (diphosphate-forming) (EC 3.5.4.25), encoded by WP_061857770.1.
- H2O + H+ + 2,5-Diamino-6-(5'-phosphoribosylamino)-4-pyrimidineone → 5-Amino-6--5-phosphoribosylaminouracil + NH3 in the cytosol. 2,5-Diamino-6-hydroxy-4-(5-phosphoribosylamino)-pyrimidine 2-aminohydrolase (EC 3.5.4.26), encoded by WP_061857772.1.
- 5-Amino-6--5-phosphoribitylaminouracil + NADP ⇌ NADPH + H+ + 5-Amino-6--5-phosphoribosylaminouracil in the cytosol. 5-amino-6-(5-phosphoribitylamino)uracil:NADP+ 1'-oxidoreductase (EC 1.1.1.193), encoded by WP_061857772.1.
- 2,5-diamino-6-ribitylamino-4(3H)-pyrimidinone 5'-phosphate + H2O + H+ → NH3 + 5-Amino-6--5-phosphoribitylaminouracil in the cytosol. 2,5-diamino-6-ribitylamino-4(3H)-pyrimidinone 5'-phosphate deaminase (EC 3.5.4.-), encoded by WP_061857772.1.